bin13.mdl (vicru93/Community-scale-metabolic-modelling-in-AD): Purine metabolism
Organism: an organism or community that the file does not name
53 reactions and 61 genes.
The model file names no subsystems; reactions are grouped by the subsystem or pathway that their identifiers have in BiGG, VMH, KEGG or MetaCyc, so a group may be only a fragment of its pathway.

1. XTP pyrophosphohydrolase, EC 3.6.1.19, 3.6.1.-, 3.6.1.66
   H2O + XTP → PPi + 2 H+ + XMP  (cytosol)
   Genes: bin13.fa_assembly.RAST.CDS.1068

2. Xanthosine 5'-phosphate phosphohydrolase, EC 3.1.3.5
   H2O + XMP → Phosphate + Xanthosine  (cytosol)
   Genes: bin13.fa_assembly.RAST.CDS.616 and bin13.fa_assembly.RAST.CDS.616_mRNA

3. Xanthosine:orthophosphate ribosyltransferase, EC 2.4.2.1, 2.4.2.-
   Phosphate + Xanthosine ⇌ XAN + Ribose 1-phosphate  (cytosol)
   Genes: bin13.fa_assembly.RAST.CDS.1167_mRNA and bin13.fa_assembly.RAST.CDS.1167

4. hypoxanthine:NAD+ oxidoreductase, EC 1.17.1.4
   H2O + NAD + HYXN ⇌ NADH + H+ + XAN  (cytosol)
   Genes: bin13.fa_assembly.RAST.CDS.1499 and bin13.fa_assembly.RAST.CDS.158 and bin13.fa_assembly.RAST.CDS.1190 and bin13.fa_assembly.RAST.CDS.564

5. xanthine:NAD+ oxidoreductase, EC 1.17.1.4, 1.1.1.204
   H2O + NAD + XAN → NADH + H+ + Urate  (cytosol)
   Genes: bin13.fa_assembly.RAST.CDS.1499 and bin13.fa_assembly.RAST.CDS.158 and bin13.fa_assembly.RAST.CDS.1190 and bin13.fa_assembly.RAST.CDS.564

6. inosine:phosphate alpha-D-ribosyltransferase, EC 2.4.2.1, 2.4.2.15
   Phosphate + Inosine ⇌ HYXN + Ribose 1-phosphate  (cytosol)
   Genes: bin13.fa_assembly.RAST.CDS.1167_mRNA and bin13.fa_assembly.RAST.CDS.1167

7. IMP:diphosphate phospho-D-ribosyltransferase, EC 2.4.2.8
   PRPP + HYXN → PPi + H+ + IMP  (cytosol)
   Genes: bin13.fa_assembly.RAST.CDS.2030 and bin13.fa_assembly.RAST.CDS.2030_mRNA

8. IMP:L-aspartate ligase (GDP-forming), EC 6.3.4.4
   GTP + L-Aspartate + IMP → Phosphate + GDP + 2 H+ + Adenylosuccinate  (cytosol)
   Genes: bin13.fa_assembly.RAST.CDS.268_mRNA and bin13.fa_assembly.RAST.CDS.268

9. N6-(1,2-dicarboxyethyl)AMP AMP-lyase (fumarate-forming), EC 4.3.2.2
   Adenylosuccinate ⇌ AMP + Fumarate  (cytosol)
   Genes: (bin13.fa_assembly.RAST.CDS.1001 and bin13.fa_assembly.RAST.CDS.1387) or (bin13.fa_assembly.RAST.CDS.1001 and bin13.fa_assembly.RAST.CDS.1387)

10. 1-(5'-Phosphoribosyl)-5-amino-4-(N-succinocarboxamide)-imidazole AMP-lyase, EC 4.3.2.2
   SAICAR ⇌ H+ + Fumarate + AICAR  (cytosol)
   Genes: bin13.fa_assembly.RAST.CDS.1001 and bin13.fa_assembly.RAST.CDS.1387

11. 1-(5'-Phosphoribosyl)-5-amino-4-imidazolecarboxamide:pyrophosphate phosphoribosyltransferase, EC 2.4.2.7
   PPi + H+ + AICAR ⇌ PRPP + 5-Amino-4-imidazolecarboxyamide  (cytosol)
   Genes: bin13.fa_assembly.RAST.CDS.1361 and bin13.fa_assembly.RAST.CDS.1361_mRNA

12. AMP:diphosphate phospho-D-ribosyltransferase, EC 2.4.2.7, 2.4.2.8
   PRPP + Adenine → PPi + AMP + H+  (cytosol)
   Genes: bin13.fa_assembly.RAST.CDS.1361 and bin13.fa_assembly.RAST.CDS.1361_mRNA

13. 5-phosphoribosylamine:diphosphate phospho-alpha-D-ribosyltransferase (glutamate-amidating), EC 2.4.2.14
   H2O + L-Glutamine + PRPP → PPi + L-Glutamate + H+ + 5-Phosphoribosylamine  (cytosol)
   Genes: bin13.fa_assembly.RAST.CDS.1776_mRNA and bin13.fa_assembly.RAST.CDS.1774 and bin13.fa_assembly.RAST.CDS.1774_mRNA and bin13.fa_assembly.RAST.CDS.1776

14. GMP:diphosphate 5-phospho-alpha-D-ribosyltransferase, EC 2.4.2.7, 2.4.2.8, 2.4.2.22
   PRPP + Guanine → PPi + H+ + GMP  (cytosol)
   Genes: bin13.fa_assembly.RAST.CDS.2030 and bin13.fa_assembly.RAST.CDS.2030_mRNA

15. Guanosine 5'-monophosphate phosphohydrolase, EC 3.1.3.5
   H2O + GMP → Phosphate + Guanosine  (cytosol)
   Genes: bin13.fa_assembly.RAST.CDS.616 and bin13.fa_assembly.RAST.CDS.616_mRNA

16. guanosine:phosphate alpha-D-ribosyltransferase, EC 2.4.2.1, 2.4.2.15
   Phosphate + Guanosine ⇌ Guanine + Ribose 1-phosphate  (cytosol)
   Genes: bin13.fa_assembly.RAST.CDS.1167_mRNA and bin13.fa_assembly.RAST.CDS.1167

17. Deoxyguanosine:orthophosphate ribosyltransferase, EC 2.4.2.1, 2.4.2.4
   Phosphate + Deoxyguanosine ⇌ Guanine + deoxyribose-1-phosphate  (cytosol)
   Genes: bin13.fa_assembly.RAST.CDS.1167_mRNA and bin13.fa_assembly.RAST.CDS.1167

18. Deoxyadenosine:orthophosphate ribosyltransferase, EC 2.4.2.1
   Phosphate + Deoxyadenosine ⇌ Adenine + deoxyribose-1-phosphate  (cytosol)
   Genes: bin13.fa_assembly.RAST.CDS.1167_mRNA and bin13.fa_assembly.RAST.CDS.1167

19. Adenine aminohydrolase, EC 3.5.4.2
   H2O + H+ + Adenine → NH3 + HYXN  (cytosol)
   Genes: bin13.fa_assembly.RAST.CDS.1344 and bin13.fa_assembly.RAST.CDS.1344_mRNA

20. Deoxyinosine:orthophosphate ribosyltransferase, EC 2.4.2.1, 2.4.2.4
   Phosphate + Deoxyinosine ⇌ HYXN + deoxyribose-1-phosphate  (cytosol)
   Genes: bin13.fa_assembly.RAST.CDS.1167_mRNA and bin13.fa_assembly.RAST.CDS.1167

21. Adenosine:phosphate alpha-D-ribosyltransferase, EC 2.4.2.1
   Phosphate + Adenosine ⇌ Adenine + Ribose 1-phosphate  (cytosol)
   Genes: bin13.fa_assembly.RAST.CDS.1167_mRNA and bin13.fa_assembly.RAST.CDS.1167

22. ATP:GMP phosphotransferase, EC 2.7.4.8
   ATP + H+ + GMP ⇌ ADP + GDP  (cytosol)
   Genes: bin13.fa_assembly.RAST.CDS.1693 and bin13.fa_assembly.RAST.CDS.1693_mRNA

23. 10-Formyltetrahydrofolate:5'-phosphoribosyl-5-amino-4-imidazolecarboxamide formyltransferase, EC 2.1.2.3
   10-Formyltetrahydrofolate + AICAR ⇌ Tetrahydrofolate + FAICAR  (cytosol)
   Genes: bin13.fa_assembly.RAST.CDS.557_mRNA and bin13.fa_assembly.RAST.CDS.557

24. 10-Formyltetrahydrofolate:5'-phosphoribosylglycinamide formyltransferase, EC 2.1.2.2
   10-Formyltetrahydrofolate + GAR ⇌ H+ + Tetrahydrofolate + N-Formyl-GAR  (cytosol)
   Genes: bin13.fa_assembly.RAST.CDS.555 and bin13.fa_assembly.RAST.CDS.555_mRNA

25. 5'-Phosphoribosylformylglycinamide:L-glutamine amido-ligase (ADP-forming), EC 6.3.5.3
   H2O + ATP + L-Glutamine + N-Formyl-GAR → ADP + Phosphate + L-Glutamate + H+ + 5'-Phosphoribosylformylglycinamidine  (cytosol)
   Genes: bin13.fa_assembly.RAST.CDS.112

26. 2-(Formamido)-N1-(5-phosphoribosyl)acetamidine cyclo-ligase (ADP-forming), EC 6.3.3.1
   ATP + 5'-Phosphoribosylformylglycinamidine → ADP + Phosphate + H+ + AIR  (cytosol)
   Genes: bin13.fa_assembly.RAST.CDS.554 and bin13.fa_assembly.RAST.CDS.562_mRNA and bin13.fa_assembly.RAST.CDS.562 and bin13.fa_assembly.RAST.CDS.554_mRNA

27. IMP 1,2-hydrolase (decyclizing), EC 3.5.4.10, 2.1.2.3
   H2O + IMP ⇌ FAICAR  (cytosol)
   Genes: bin13.fa_assembly.RAST.CDS.556_mRNA and bin13.fa_assembly.RAST.CDS.556

28. Inosine 5'-monophosphate phosphohydrolase, EC 3.1.3.99, 3.1.3.5
   H2O + IMP → Phosphate + Inosine  (cytosol)
   Genes: bin13.fa_assembly.RAST.CDS.616 and bin13.fa_assembly.RAST.CDS.616_mRNA

29. IMP:NAD+ oxidoreductase, EC 1.1.1.205
   H2O + NAD + IMP ⇌ NADH + H+ + XMP  (cytosol)
   Genes: bin13.fa_assembly.RAST.CDS.302

30. Xanthosine-5'-phosphate:ammonia ligase (AMP-forming), EC 6.3.5.2, 6.3.4.1
   ATP + NH3 + XMP → PPi + AMP + 3 H+ + GMP  (cytosol)

31. guanosine-3',5'-bis(diphosphate) 3'-diphosphohydrolase, EC 3.1.7.2
   H2O + Guanosine 3',5'-bis(diphosphate) → PPi + GDP  (cytosol)
   Genes: bin13.fa_assembly.RAST.CDS.380 and bin13.fa_assembly.RAST.CDS.1002

32. Inosine 5'-triphosphate pyrophosphohydrolase, EC 3.6.1.19, 3.6.1.8, 3.6.1.-
   H2O + ITP → PPi + 2 H+ + IMP  (cytosol)
   Genes: bin13.fa_assembly.RAST.CDS.1068

33. ATP:AMP phosphotransferase, EC 2.7.4.3
   ATP + AMP + H+ ⇌ 2 ADP  (cytosol)
   Genes: bin13.fa_assembly.RAST.CDS.1479_mRNA and bin13.fa_assembly.RAST.CDS.1479

34. 2'-Deoxyguanosine 5'-triphosphate:oxydized-thioredoxin 2'-oxidoreductase, EC 1.17.4.2
   GTP + trdrd → H2O + dGTP + trdox  (cytosol)
   Genes: bin13.fa_assembly.RAST.CDS.9_mRNA and bin13.fa_assembly.RAST.CDS.9

35. 2'-Deoxyguanosine 5'-triphosphate diphosphohydrolase, EC 3.6.1.19, 3.6.1.-
   H2O + dGTP → PPi + 2 H+ + dGMP  (cytosol)
   Genes: bin13.fa_assembly.RAST.CDS.947 and bin13.fa_assembly.RAST.CDS.947_mRNA

36. 2'-Deoxyguanosine 5'-monophosphate phosphohydrolase, EC 3.1.3.5
   H2O + dGMP → Phosphate + Deoxyguanosine  (cytosol)
   Genes: bin13.fa_assembly.RAST.CDS.616 and bin13.fa_assembly.RAST.CDS.616_mRNA

37. ATP:(d)GMP phosphotransferase, EC 2.7.4.8, 2.7.4.12
   ATP + H+ + dGMP ⇌ ADP + dGDP  (cytosol)
   Genes: bin13.fa_assembly.RAST.CDS.1693 and bin13.fa_assembly.RAST.CDS.1693_mRNA

38. Adenosine 5'-monophosphate phosphohydrolase, EC 3.1.3.5
   H2O + AMP → Phosphate + Adenosine  (cytosol)
   Genes: bin13.fa_assembly.RAST.CDS.616 and bin13.fa_assembly.RAST.CDS.616_mRNA

39. ATP:adenosine 5'-phosphotransferase, EC 2.7.1.20, 2.7.1.74
   ATP + Adenosine → ADP + AMP + H+  (cytosol)

40. 1-(5-Phosphoribosyl)-5-amino-4-carboxyimidazole:L-aspartate ligase (ADP-forming), EC 6.3.2.6
   ATP + L-Aspartate + 5'-Phosphoribosyl-4-carboxy-5-aminoimidazole → ADP + Phosphate + H+ + SAICAR  (cytosol)
   Genes: bin13.fa_assembly.RAST.CDS.1386_mRNA and bin13.fa_assembly.RAST.CDS.1386 and bin13.fa_assembly.RAST.CDS.1365_mRNA and bin13.fa_assembly.RAST.CDS.1365 and bin13.fa_assembly.RAST.CDS.1775_mRNA and bin13.fa_assembly.RAST.CDS.1775 and bin13.fa_assembly.RAST.CDS.561_mRNA and bin13.fa_assembly.RAST.CDS.561

41. ADPribose ribophosphohydrolase, EC 3.6.1.21, 3.6.1.-, 3.6.1.13, 3.6.1.53
   H2O + ADPribose → AMP + 2 H+ + ribose-5-phosphate  (cytosol)
   Genes: bin13.fa_assembly.RAST.CDS.1883 and bin13.fa_assembly.RAST.CDS.1883_mRNA

42. ATP:GTP 3'-diphosphotransferase, EC 2.7.6.5
   ATP + GTP → AMP + 2 H+ + Guanosine 5'-triphosphate,3'-diphosphate  (cytosol)
   Genes: bin13.fa_assembly.RAST.CDS.380 and bin13.fa_assembly.RAST.CDS.1002

43. ATP:dAMP phosphotransferase, EC 2.7.4.3, 2.7.4.11
   ATP + H+ + dAMP ⇌ ADP + dADP  (cytosol)
   Genes: bin13.fa_assembly.RAST.CDS.1479_mRNA and bin13.fa_assembly.RAST.CDS.1479

44. GTP phosphohydrolase (vesicle-releasing), EC 3.6.5.5, 3.6.5.1, 3.6.5.4, 3.6.5.3, 3.6.1.5, 3.6.5.6, 3.6.5.2, 3.6.1.15
   H2O + GTP → Phosphate + GDP + H+  (cytosol)
   Genes: bin13.fa_assembly.RAST.CDS.913 and bin13.fa_assembly.RAST.CDS.913_mRNA and bin13.fa_assembly.RAST.CDS.541_mRNA and bin13.fa_assembly.RAST.CDS.541

45. 2'-Deoxyadenosine 5'-monophosphate phosphohydrolase, EC 3.1.3.5
   H2O + dAMP → Phosphate + Deoxyadenosine  (cytosol)
   Genes: bin13.fa_assembly.RAST.CDS.616 and bin13.fa_assembly.RAST.CDS.616_mRNA

46. GTP diphosphohydrolase (diphosphate-forming), EC 3.6.1.19, 3.6.1.8
   H2O + GTP → PPi + 2 H+ + GMP  (cytosol)
   Genes: bin13.fa_assembly.RAST.CDS.947 and bin13.fa_assembly.RAST.CDS.947_mRNA

47. 2'-Deoxyguanosine 5'-diphosphate:oxidized-thioredoxin 2'-oxidoreductase, EC 1.17.4.1
   GDP + trdrd → H2O + dGDP + trdox  (cytosol)
   Genes: bin13.fa_assembly.RAST.CDS.1228 and bin13.fa_assembly.RAST.CDS.896

48. ATP diphosphohydrolase (diphosphate-forming), EC 3.6.1.8
   H2O + ATP → PPi + AMP + 2 H+  (cytosol)
   Genes: bin13.fa_assembly.RAST.CDS.947 and bin13.fa_assembly.RAST.CDS.947_mRNA

49. 2'-Deoxyinosine-5'-triphosphate pyrophosphohydrolase, EC 3.6.1.19, 3.6.1.-
   H2O + dITP → PPi + 2 H+ + dIMP  (cytosol)
   Genes: bin13.fa_assembly.RAST.CDS.1068

50. 2'-Deoxyadenosine 5'-triphosphate:oxydized-thioredoxin 2'-oxidoreductase, EC 1.17.4.2
   ATP + trdrd → H2O + dATP + trdox  (cytosol)
   Genes: bin13.fa_assembly.RAST.CDS.9_mRNA and bin13.fa_assembly.RAST.CDS.9

51. rxn04457
   5-Hydroxy-2-oxo-4-ureido-2,5-dihydro-1H-imidazole-5-carboxylate → CO2 + (R)-Allantoin  (cytosol)

52. ATP hydrolysis, EC 3.6.3.17, 3.6.3.38, 3.6.4.7, 3.6.4.8, 3.6.1.3, 3.6.3.40, 3.6.3.16, 3.6.4.5, 3.6.3.34, 3.6.3.52, 3.6.3.24, 3.6.3.15, 3.6.3.6, 3.6.3.11, 3.6.3.10, 3.6.3.23, 3.6.3.36, 3.6.3.44, 3.6.3.41, 3.6.1.5, 3.6.3.32, 3.6.3.28, 3.6.4.6, 3.6.4.12, 3.6.3.29, 3.6.4.9, 3.6.3.42, 3.6.4.4, 3.6.3.20, 3.6.3.19, 3.6.3.55, 3.6.3.5, 3.6.3.12, 3.6.1.8, 3.6.3.50, 3.6.3.53, 3.6.3.2, 3.6.3.9, 3.6.3.51, 3.6.3.3, 3.6.4.1, 3.6.3.46, 3.6.3.14, 3.6.4.10, 3.6.3.30, 3.6.3.37, 3.6.3.47, 3.6.3.48, 3.6.3.7, 3.6.4.11, 3.6.3.1, 3.6.1.15, 3.6.4.13, 3.6.3.31, 3.6.3.22, 3.6.3.43, 3.6.3.25, 3.6.3.27, 3.6.3.54, 3.6.3.8, 3.6.3.49, 3.6.4.3, 3.6.3.26, 3.6.3.21, 3.6.3.33, 3.6.3.35, 3.6.3.4, 3.6.4.2, 3.6.3.39, 3.6.3.18
   ATP + H2O → ADP + Phosphate + H+  (cytosol)

53. ATP:GDP phosphotransferase, EC 2.7.4.6
   ATP + GDP → ADP + GTP  (cytosol)